# Cardiolipin Biosynthesis CL(i-15:0/16:0/i-19:0/a-25:0) (PW321716)

Organism: Mus musculus
Category: Metabolic
Propagated by homology from PW237854

## Description
Cardiolipin (CL) is an important component of the inner mitochondrial membrane where it constitutes about 20% of the total lipid composition. It is essential for the optimal function of numerous enzymes that are involved in mitochondrial energy metabolism (Wikipedia). Cardiolipin biosynthesis occurs mainly in the mitochondria, but there also exists an alternative synthesis route for CDP-diacylglycerol that takes place in the endoplasmic reticulum. This second route may supplement this pathway. All membrane-localized enzymes are coloured dark green in the image. First, dihydroxyacetone phosphate (or glycerone phosphate) from glycolysis is used by the cytosolic enzyme glycerol-3-phosphate dehydrogenase [NAD(+)] to synthesize sn-glycerol 3-phosphate. Second, the mitochondrial outer membrane enzyme glycerol-3-phosphate acyltransferase esterifies an acyl-group to the sn-1 position of sn-glycerol 3-phosphate to form 1-acyl-sn-glycerol 3-phosphate (lysophosphatidic acid or LPA). Third, the enzyme 1-acyl-sn-glycerol-3-phosphate acyltransferase converts LPA into phosphatidic acid (PA or 1,2-diacyl-sn-glycerol 3-phosphate) by esterifying an acyl-group to the sn-2 position of the glycerol backbone. PA is then transferred to the inner mitochondrial membrane to continue cardiolipin synthesis. Fourth, magnesium-dependent phosphatidate cytidylyltransferase catalyzes the conversion of PA into CDP-diacylglycerol. Fifth, CDP-diacylglycerol--glycerol-3-phosphate 3-phosphatidyltransferase synthesizes phosphatidylglycerophosphate (PGP). Sixth, phosphatidylglycerophosphatase and protein-tyrosine phosphatase dephosphorylates PGP to form phosphatidylglycerol (PG). Last, cardiolipin synthase catalyzes the synthesis of cardiolipin by transferring a phosphatidyl group from a second CDP-diacylglycerol to PG. It requires a divalent metal cation cofactor.

## Proteins
Glycerol-3-phosphate dehydrogenase [NAD(+)], cytoplasmic (Gpd1, P13707); Glycerol-3-phosphate dehydrogenase [NAD(+)], cytoplasmic (Gpd1, Q5DTS5); 1-Acyl-sn-glycerol-3-phosphate acyltransferase epsilon (Agpat5, Q9D1E8); 1-acyl-sn-glycerol-3-phosphate acyltransferase epsilon (Agpat5, Q8CGN6); Phosphatidate cytidylyltransferase 2 (Cds2, Q99L43); Phosphatidate cytidylyltransferase 2 (Cds2, Q6NSU1); CDP-diacylglycerol--glycerol-3-phosphate 3-phosphatidyltransferase, mitochondrial (Pgs1, Q8BHF7); CDP-diacylglycerol--glycerol-3-phosphate 3-phosphatidyltransferase, mitochondrial (Pgs1, Q8R4R7); Phosphatidylglycerophosphatase and protein-tyrosine phosphatase 1 (Ptpmt1, Q66GT5); Phosphatidylglycerophosphatase and protein-tyrosine phosphatase 1 (Ptpmt1, Q9D622); Glycerol-3-phosphate acyltransferase; Cardiolipin synthase

## Genes in the diagram
Gpam, Crls1

## Metabolites
CDP-DG(i-19:0/a-25:0); Coenzyme A; Cytidine monophosphate; Cytidine triphosphate; Dihydroxyacetone phosphate; Glycerol 3-phosphate; Hydrogen Ion; Isopentadecanoyl-CoA; LysoPA(i-15:0/0:0); NAD; NADH; PA(i-15:0/16:0); PG(16:0/16:0); Phosphate; Pyrophosphate; Water

## Reactions among these elements
1. Dihydroxyacetone phosphate + NADH => Glycerol 3-phosphate + NAD; enzyme: Glycerol-3-phosphate dehydrogenase [NAD(+)], cytoplasmic (Gpd1)
2. Isopentadecanoyl-CoA + Glycerol 3-phosphate => Coenzyme A + LysoPA(i-15:0/0:0); enzyme: Glycerol-3-phosphate acyltransferase